One subsystem of Lla_GSM (Fxe/biomodels), a genome-scale metabolic model of an organism or community that the file does not name: 4 reactions.

- 2-acetolactate <-> CO2 + 2-acetoin in the cytoplasm. aldB, no gene assigned.
- H(+) + 2-acetoin + NADH <-> (R,R)-butane-2,3-diol + NAD(+) in the cytoplasm. butB, no gene assigned.
- O2 + 2-acetolactate -> CO2 + diacetyl in the cytoplasm. chem, no gene assigned.
- H(+) + NADH + diacetyl -> 2-acetoin + NAD(+) in the cytoplasm. butA, no gene assigned.

Subsystem: Butanoate metabolism